One subsystem of AGORA2 Escherichia coli O104 H4 str 11 02913, a genome-scale metabolic model of Escherichia coli O104 H4 str 11 02913, version 2.01: 86 reactions and 74 genes.

1. 2,3-Cyclic UMP 3-nucleotidohydrolase, EC 3.1.4.16
   2,3-cyclic UMP(1-) + H2O => 3-UMP(2-) + H+  (cytosol)
   Genes: BAE57_RS11035

2. 2,3-Cyclic CMP 3-nucleotidohydrolase, EC 3.1.4.16
   2,3-Cyclic CMP + H2O => 3-cmp + H+  (cytosol)
   Genes: BAE57_RS11035

3. 2,3-Cyclic AMP 3-nucleotidohydrolase, EC 3.1.4.16
   2,3-Cyclic AMP + H2O => 3-AMP(2-) + H+  (cytosol)
   Genes: BAE57_RS11035

4. 2,3-Cyclic GMP 3-nucleotidohydrolase, EC 3.1.4.16
   2,3-Cyclic GMP + H2O => 3-GMP + H+  (cytosol)
   Genes: BAE57_RS11035

5. Adenylate Kinase, EC 2.7.4.3
   AMP + ATP <=> 2 ADP  (cytosol)
   Genes: 1240774.3.2964_17.peg

6. Adentylate Kinase (GTP), EC 2.7.4.10, 2.7.4.4
   AMP + GTP <=> ADP + GDP  (cytosol)
   Genes: 1240774.3.2964_17.peg

7. Adenylate Cyclase, EC 4.6.1.1
   ATP => 3,5-cyclic AMP(1-) + Diphosphate  (cytosol)
   Genes: (BAE57_RS04145 or WP_000281680.1 or BAE57_RS08485) or (WP_000281680.1 or BAE57_RS04145 or BAE57_RS08485)

8. 3, 5-Cyclic-Nucleotide Phosphodiesterase, EC 3.1.4.17, 3.1.4.53
   3,5-cyclic AMP(1-) + H2O => AMP + H+  (cytosol)
   Genes: BAE57_RS04030

9. ADPribose Diphosphatase, EC 3.6.1.13
   ADPribose + H2O => AMP + 2 H+ + alpha-D-Ribose 5-phosphate  (cytosol)
   Genes: BAE57_RS04040 or WP_000917117.1

10. AMP nucleosidase, EC 3.2.2.4
   AMP + H2O => Adenine + alpha-D-Ribose 5-phosphate  (cytosol)
   Genes: WP_001060231.1 or BAE57_RS23820

11. adenine deaminase, EC 3.5.4.2
   Adenine + H2O + H+ => Hypoxanthine + Ammonium  (cytosol)
   Genes: BAE57_RS07735 or WP_001065695.1

12. hypoxanthine dehydrogenase, EC 1.17.1.4
   H2O + Hypoxanthine + NAD+ => H+ + NADH + Xanthine  (cytosol)
   Genes: BAE57_RS13670 or BAE57_RS02670 or BAE57_RS02675 or BAE57_RS02680

13. Purine-Nucleoside Phosphorylase (Xanthosine), EC 2.4.2.-, 2.4.2.1
   phosphate + xanthosine <=> alpha-D-Ribose 1-phosphate + Xanthine  (cytosol)
   Genes: BAE57_RS12020 or BAE57_RS26185 or (WP_000084573.1 or WP_000224877.1)

14. Purine-Nucleoside Phosphorylase (Adenosine), EC 2.4.2.1
   Adenosine + phosphate <=> Adenine + alpha-D-Ribose 1-phosphate  (cytosol)
   Genes: BAE57_RS12020 or BAE57_RS26185 or (WP_000084573.1 or WP_000224877.1)

15. Ap4A hydrolase, EC 3.6.1.41
   P(1),P(4)-bis(5-adenosyl) tetraphosphate(4-) + H2O => 2 ADP + 2 H+  (cytosol)
   Genes: BAE57_RS12375

16. 3, 5-Bisphosphate Nucleotidase, EC 3.1.3.7, 3.1.3.97
   H2O + adenosine 3,5-bismonophosphate(4-) => AMP + phosphate  (cytosol)
   Genes: BAE57_RS11040

17. 3,5-Cyclic-nucleotide 5-nucleotidohydrolase
   3,5-Cyclic nucleotide + H2O <=> Nucleoside 5-phosphate  (cytosol)
   Genes: BAE57_RS04030

18. ATPcytidine 5-Phosphotransferase, EC 2.7.1.213, 2.7.1.48
   ATP + Cytidine => ADP + CMP + H+  (cytosol)
   Genes: BAE57_RS24380 or WP_001295424.1 or (WP_000808376.1 or BAE57_RS02290)

19. cytidine kinase (GTP), EC 2.7.1.213, 2.7.1.48
   Cytidine + GTP => CMP + GDP + H+  (cytosol)
   Genes: BAE57_RS24380 or WP_001295424.1 or (BAE57_RS02290 or WP_000808376.1)

20. Cytidylate Kinase (CMP), EC 2.7.4.14, 2.7.4.25
   ATP + CMP <=> ADP + CDP  (cytosol)
   Genes: WP_000125016.1 or BAE57_RS17100

21. adenylate kinase (CTP)
   AMP + CTP <=> ADP + CDP  (cytosol)
   Genes: 1240774.3.2964_17.peg

22. Nucleoside-Diphosphate Kinase (ATP:CDP), EC 2.7.4.6
   ATP + CDP <=> ADP + CTP  (cytosol)
   Genes: BAE57_RS26730 or WP_000963837.1

23. dCTP deaminase, EC 3.5.4.13
   CTP + H2O + H+ => Ammonium + UTP  (cytosol)
   Genes: BAE57_RS24375 or WP_001234767.1

24. CTP Synthase (NH3), EC 6.3.4.2
   ATP + Ammonium + UTP => ADP + CTP + 2 H+ + phosphate  (cytosol)
   Genes: BAE57_RS02170 or (WP_000207685.1 or BAE57_RS04765)

25. ribonucleoside-triphosphate reductase (CTP), EC 1.17.4.2
   CTP + Reduced thioredoxin => dCTP + H2O + Oxidized thioredoxin  (cytosol)
   Genes: BAE57_RS11150

26. adenylate kinase (dCTP)
   AMP + dCTP <=> ADP + dCDP  (cytosol)
   Genes: 1240774.3.2964_17.peg

27. Cytidylate Kinase (dCMP), EC 2.7.4.13, 2.7.4.14, 2.7.4.25
   ATP + dCMP <=> ADP + dCDP  (cytosol)
   Genes: BAE57_RS17100 or WP_000125016.1

28. Nucleoside-Diphosphate Kinase (ATP:dCDP), EC 2.7.4.6
   ATP + dCDP <=> ADP + dCTP  (cytosol)
   Genes: BAE57_RS26730 or WP_000963837.1

29. dCTP deaminase, EC 3.5.4.13
   dCTP + H2O + H+ => dUTP + Ammonium  (cytosol)
   Genes: WP_001234767.1 or BAE57_RS24375

30. adenylate kinase (dUTP)
   AMP + dUTP <=> ADP + dUDP  (cytosol)
   Genes: 1240774.3.2964_17.peg

31. Nucleoside-Diphosphate Kinase (ATP:dUDP), EC 2.7.4.6
   ATP + dUDP <=> ADP + dUTP  (cytosol)
   Genes: BAE57_RS26730 or WP_000963837.1

32. ATP:dUMP Phosphotransferase, EC 3.2.1.18
   ATP + dUMP <=> ADP + dUDP  (cytosol)
   Genes: BAE57_RS10060 or BAE57_RS07330 or WP_001295237.1

33. UTPcytidine 5-phosphotransferase, EC 2.7.1.48
   Cytidine + UTP => CMP + H+ + UDP  (cytosol)
   Genes: BAE57_RS24380 or WP_001295424.1 or (BAE57_RS02290 or WP_000808376.1)

34. Nucleoside-Diphosphate Kinase (ATP:UDP), EC 2.7.4.6
   ATP + UDP <=> ADP + UTP  (cytosol)
   Genes: 1240774.3.5349_16.peg

35. ribonucleoside-triphosphate reductase (UTP), EC 1.17.4.2
   Reduced thioredoxin + UTP => dUTP + H2O + Oxidized thioredoxin  (cytosol)
   Genes: BAE57_RS11150

36. Uridine triphosphate:AMP phosphotransferase, EC 2.7.4.10
   AMP + UTP <=> ADP + UDP  (cytosol)
   Genes: 1240774.3.2964_17.peg

37. Ribonucleoside-Diphosphate Reductase (CDP), EC 1.17.4.1
   CDP + Reduced thioredoxin => dCDP + H2O + Oxidized thioredoxin  (cytosol)
   Genes: BAE57_RS25225 or (BAE57_RS27430 and BAE57_RS27435 and BAE57_RS27425) or BAE57_RS25220

38. Deoxyguanylate Kinase (dGMP:ATP), EC 2.7.4.12, 2.7.4.13, 2.7.4.8
   ATP + dGMP <=> ADP + dGDP  (cytosol)
   Genes: (WP_001295237.1 or BAE57_RS10060 or BAE57_RS07330) or (BAE57_RS07330 or BAE57_RS10060 or WP_001295237.1)

39. adenylate kinase (dGTP)
   AMP + dGTP <=> ADP + dGDP  (cytosol)
   Genes: 1240774.3.2964_17.peg

40. Nucleoside-Diphosphate Kinase (ATP:dGDP), EC 2.7.4.6
   ATP + dGDP <=> ADP + dGTP  (cytosol)
   Genes: BAE57_RS26730 or WP_000963837.1

41. Nucleoside triphosphate tripolyhydrolase, EC 3.1.5.1
   dGTP + H2O => Deoxyguanosine + triphosphate(5-)  (cytosol)
   Genes: WP_000057094.1

42. adenylate kinase (Inorganic triphosphate), EC 2.7.4.3
   AMP + triphosphate(5-) <=> ADP + Diphosphate  (cytosol)
   Genes: BAE57_RS14630 or WP_001220233.1

43. Deoxyuridine Kinase (ATP:Deoxyuridine), EC 2.7.1.145, 2.7.1.21
   ATP + Deoxyuridine => ADP + dUMP + H+  (cytosol)
   Genes: (WP_000068079.1 or BAE57_RS01330) or WP_001173673.1

44. Thymidylate Synthase, EC 2.1.1.45
   dUMP + 5,10-Methylenetetrahydrofolate => 7,8-Dihydrofolate + dTMP  (cytosol)
   Genes: 1240774.3.499_20.peg

45. DTMP Kinase, EC 2.7.4.12, 2.7.4.13, 2.7.4.9
   ATP + dTMP => ADP + dTDP  (cytosol)
   Genes: BAE57_RS00695 or WP_001257000.1

46. adenylate kinase (dTTP)
   AMP + dTTP <=> ADP + dTDP  (cytosol)
   Genes: 1240774.3.2964_17.peg

47. Nucleoside-Diphosphate Kinase (ATP:dTDP), EC 2.7.4.6
   ATP + dTDP <=> ADP + dTTP  (cytosol)
   Genes: BAE57_RS26730 or WP_000963837.1

48. Deoxyuridine Phosphorylase, EC 2.4.2.1, 2.4.2.2, 2.4.2.3, 2.4.2.4
   Deoxyuridine + phosphate <=> 2-Deoxy-D-ribose 1-phosphate + uracil  (cytosol)
   Genes: BAE57_RS12020 or (WP_000084573.1 or WP_000224877.1)

49. guanosine-5-triphosphate,3-diphosphate diphosphatase, EC 3.6.1.40
   Guanosine 3-diphosphate 5-triphosphate + H2O => H+ + phosphate + Guanosine 3,5-bis(diphosphate)  (cytosol)
   Genes: BAE57_RS08340 or WP_001384924.1

50. guanosine-3,5-bis(diphosphate) 3-diphosphatase, EC 3.1.7.2
   H2O + Guanosine 3,5-bis(diphosphate) => GDP + Diphosphate  (cytosol)
   Genes: BAE57_RS02190 or BAE57_RS07340

51. Inosine hydrolase, EC 3.2.2.8
   H2O + Inosine => Hypoxanthine + D-ribose  (cytosol)
   Genes: BAE57_RS24870 or BAE57_RS12265

52. Nucleoside-Diphosphate Kinase (ATP:GDP), EC 2.7.4.6
   ATP + GDP <=> ADP + GTP  (cytosol)
   Genes: BAE57_RS26730 or WP_000963837.1

53. Nucleoside-Diphosphate Kinase (ATP:DIDP), EC 2.7.4.6
   ATP + dIDP <=> ADP + dITP(4-)  (cytosol)
   Genes: WP_000963837.1

54. ATP:nucleoside-phosphate phosphotransferase
   ATP + Nucleoside phosphate <=> ADP + Nucleoside diphosphate  (cytosol)
   Genes: BAE57_RS07330 or BAE57_RS10060 or WP_001295237.1

55. 5-Nucleotidase (dAMP), EC 3.1.3.5, 3.1.3.89
   dAMP(2-) + H2O => 2-deoxyadenosine + phosphate  (cytosol)
   Genes: BAE57_RS14660

56. Deoxyadenosine Deaminase, EC 3.5.4.4
   2-deoxyadenosine + H2O + H+ => Deoxyinosine + Ammonium  (cytosol)
   Genes: BAE57_RS20740 or WP_000567490.1

57. 5-Nucleotidase (AMP), EC 3.1.3.5
   AMP + H2O => Adenosine + phosphate  (cytosol)
   Genes: BAE57_RS14660

58. Adenosine Kinase, EC 2.7.1.20, 2.7.1.74
   Adenosine + ATP => ADP + AMP + H+  (cytosol)
   Genes: WP_001269527.1 or BAE57_RS12640

59. 5-Nucleotidase (dGMP), EC 3.1.3.5, 3.1.3.89
   dGMP + H2O => Deoxyguanosine + phosphate  (cytosol)
   Genes: BAE57_RS14660

60. 3, 5-Cyclic-Nucleotide Phosphodiesterase, EC 3.1.4.17, 3.1.4.35
   3,5-cyclic GMP(1-) + H2O => GMP + H+  (cytosol)
   Genes: BAE57_RS04030

61. Guanylate Kinase (GMP:ATP), EC 2.7.4.8
   ATP + GMP <=> ADP + GDP  (cytosol)
   Genes: (BAE57_RS07330 or BAE57_RS10060 or WP_001295237.1) or (WP_001295237.1 or BAE57_RS07330 or BAE57_RS10060)

62. guanylate kinase (GMPdATP), EC 2.7.4.8
   dATP + GMP <=> dADP + GDP  (cytosol)
   Genes: WP_001295237.1 or BAE57_RS10060 or BAE57_RS07330

63. adenylate kinase (dATP)
   AMP + dATP <=> ADP + dADP  (cytosol)
   Genes: 1240774.3.2964_17.peg

64. Nucleoside-Diphosphate Kinase (ATP:dADP), EC 2.7.4.6
   ATP + dADP <=> ADP + dATP  (cytosol)
   Genes: BAE57_RS26730 or WP_000963837.1

65. ATP:AMP Phosphotransferase Ec:2.7.4.11
   ATP + dAMP(2-) <=> ADP + dADP  (cytosol)
   Genes: BAE57_RS14630 or WP_001220233.1

66. GMP Reductase, EC 1.7.1.7
   GMP + 2 H+ + NADPH => IMP + NADP+ + Ammonium  (cytosol)
   Genes: 1240774.3.2553.peg

67. Adenylosuccinate Synthase, EC 6.3.4.4
   L-aspartate + GTP + IMP => N6-(1,2-Dicarboxyethyl)-AMP + GDP + 2 H+ + phosphate  (cytosol)
   Genes: 1240774.3.2182.peg

68. IMP Dehydrogenase, EC 1.1.1.205
   H2O + IMP + NAD+ => H+ + NADH + Xanthosine 5-phosphate  (cytosol)
   Genes: 1240774.3.5337_19.peg

69. GMP Synthase, EC 6.3.5.2
   ATP + L-glutamine + H2O + Xanthosine 5-phosphate => AMP + L-glutamate + GMP + 2 H+ + Diphosphate  (cytosol)
   Genes: 1240774.3.5338_17.peg

70. 5-Nucleotidase (GMP), EC 3.1.3.5
   GMP + H2O => Guanosine + phosphate  (cytosol)
   Genes: BAE57_RS14660

71. Guanosine ribohydrolase, EC 3.2.2.1
   Guanosine + H2O => Guanine + D-ribose  (cytosol)
   Genes: BAE57_RS12265 or BAE57_RS24870

72. guanosine kinase, EC 2.7.1.73
   ATP + Guanosine => ADP + GMP + H+  (cytosol)
   Genes: BAE57_RS14645

73. Guanosine Aminohydrolase, EC 3.5.4.15
   Guanosine + H2O + H+ <=> Ammonium + xanthosine  (cytosol)
   Genes: BAE57_RS24190

74. Xanthosine hydrolase, EC 3.2.2.8
   H2O + xanthosine => D-ribose + Xanthine  (cytosol)
   Genes: BAE57_RS24870 or BAE57_RS12265

75. 5-Nucleotidase (XMP), EC 3.1.3.5
   H2O + Xanthosine 5-phosphate => phosphate + xanthosine  (cytosol)
   Genes: BAE57_RS14660

76. Ribonucleoside-Diphosphate Reductase (ADP), EC 1.17.4.1
   ADP + Reduced thioredoxin => dADP + H2O + Oxidized thioredoxin  (cytosol)
   Genes: BAE57_RS25225 or (BAE57_RS27425 and BAE57_RS27435 and BAE57_RS27430) or BAE57_RS25220

77. Ribonucleoside-Diphosphate Reductase (GDP), EC 1.17.4.1
   GDP + Reduced thioredoxin => dGDP + H2O + Oxidized thioredoxin  (cytosol)
   Genes: BAE57_RS25225 or (BAE57_RS27430 and BAE57_RS27425 and BAE57_RS27435) or BAE57_RS25220

78. Ribonucleoside-Diphosphate Reductase (UDP), EC 1.17.4.1
   Reduced thioredoxin + UDP => dUDP + H2O + Oxidized thioredoxin  (cytosol)
   Genes: BAE57_RS25225 or (BAE57_RS27430 and BAE57_RS27425 and BAE57_RS27435) or BAE57_RS25220

79. ribonucleoside-triphosphate reductase (ATP), EC 1.17.4.2
   ATP + Reduced thioredoxin => dATP + H2O + Oxidized thioredoxin  (cytosol)
   Genes: BAE57_RS11150

80. ribonucleoside-triphosphate reductase (GTP), EC 1.17.4.2
   GTP + Reduced thioredoxin => dGTP + H2O + Oxidized thioredoxin  (cytosol)
   Genes: BAE57_RS11150

81. Sulfate Adenylyltransferase, EC 2.7.7.4
   ATP + H+ + sulfate => 5-adenylyl sulfate(2-) + Diphosphate  (cytosol)
   Genes: 1240774.3.412_9.peg or 1240774.3.413_10.peg

82. Adenylyl-Sulfate Kinase, EC 2.7.1.25
   5-adenylyl sulfate(2-) + ATP => ADP + H+ + Phosphoadenosine phosphosulfate  (cytosol)
   Genes: 1240774.3.411.peg

83. Thymidine Kinase (ATP:Thymidine), EC 2.7.1.145, 2.7.1.21
   ATP + Thymidine => ADP + dTMP + H+  (cytosol)
   Genes: (BAE57_RS01330 or WP_000068079.1) or WP_001173673.1

84. UMP Kinase, EC 2.7.4.14, 2.7.4.22, 2.7.4.4
   ATP + UMP <=> ADP + UDP  (cytosol)
   Genes: (BAE57_RS14630 or WP_001220233.1) or (WP_001295237.1 or BAE57_RS07330 or BAE57_RS10060)

85. ITPcytidine 5-phosphotransferase, EC 2.7.4.14
   Cytidine + ITP(3-) => CMP + H+ + IDP(3-)  (cytosol)
   Genes: (WP_000125016.1 or BAE57_RS17100) or (WP_000808376.1 or BAE57_RS02290)

86. Nucleoside-Diphosphate Kinase (ATP:IDP), EC 2.7.4.6
   ATP + IDP(3-) <=> ADP + ITP(3-)  (cytosol)
   Genes: BAE57_RS26730 or WP_000963837.1

Subsystem: Nucleotide interconversion